One subsystem of DP (cumbof/muODE), a genome-scale metabolic model of an organism or community that the file does not name: 17 reactions and 4 genes.

reaction | equation | compartment | EC | gene rule | PMID
ATP:2'-deoxy-5-hydroxymethylcytidine-5'-diphosphate phosphotransferase | ATP + 2'-Deoxy-5-hydroxymethylcytidine-5'-diphosphate <=> ADP + 2'-Deoxy-5-hydroxymethylcytidine-5'-triphosphate | cytosol | 2.7.4.6 | DS996355_1_166 | -
ATP:UDP phosphotransferase | ATP + UDP <=> ADP + UTP | cytosol | 2.7.4.6 | DS996355_1_166 | -
UTP:ammonia ligase(ADP-forming) | NH3 + ATP + UTP => Phosphate + 2 H+ + ADP + CTP | cytosol | 6.3.4.2 | DS996354_1_45 | -
ATP:CDP phosphotransferase | ATP + CDP <=> ADP + CTP | cytosol | 2.7.4.6 | DS996355_1_166 | -
UTP:L-glutamine amido-ligase (ADP-forming) | H2O + ATP + L-Glutamine + UTP => Phosphate + 2 H+ + ADP + L-Glutamate + CTP | cytosol | 6.3.4.2 | DS996354_1_45 | -
ATP:UMP phosphotransferase | H+ + ATP + UMP <=> ADP + UDP | cytosol | 2.7.4.22, 2.7.4.14 | DS996359_1_488 or DS996361_1_62 | -
ATP:GDP phosphotransferase | ATP + GDP <=> ADP + GTP | cytosol | 2.7.4.6 | DS996355_1_166 | -
ATP:nucleoside-diphosphate phosphotransferase | ATP + NDP <=> ADP + NTP | cytosol | 2.7.4.6 | DS996355_1_166 | -
ATP:CMP phosphotransferase | H+ + ATP + CMP => ADP + CDP | cytosol | 2.7.4.22, 2.7.4.14 | DS996359_1_488 or DS996361_1_62 | -
ATP:IDP phosphotransferase | ATP + IDP <=> ADP + ITP | cytosol | 2.7.4.6 | DS996355_1_166 | -
ATP:dADP phosphotransferase | ATP + dADP <=> ADP + dATP | cytosol | 2.7.4.6 | DS996355_1_166 | -
ATP:dCMP phosphotransferase | H+ + ATP + dCMP <=> ADP + dCDP | cytosol | 2.7.4.22, 2.7.4.14 | DS996359_1_488 or DS996361_1_62 | -
ATP:dCDP phosphotransferase | ATP + dCDP <=> ADP + dCTP | cytosol | 2.7.4.6 | DS996355_1_166 | -
ATP:dGDP phosphotransferase | ATP + dGDP <=> ADP + dGTP | cytosol | 2.7.4.6 | DS996355_1_166 | -
ATP:dTDP phosphotransferase | ATP + dTDP <=> ADP + TTP | cytosol | 2.7.4.6 | DS996355_1_166 | -
ATP:dUDP phosphotransferase | ATP + dUDP <=> ADP + dUTP | cytosol | 2.7.4.6 | DS996355_1_166 | -
ATP:dIDP phosphotransferase | ATP + dIDP <=> ADP + dITP | cytosol | 2.7.4.6 | DS996355_1_166 | -

Subsystem: UTP and CTP de novo biosynthesis